# 1-Acyl-sn-glycero-3-phosphoglycerol (N-C14:0) metabolism (SMP0698924)

Organism: Yersinia bercovieri
Category: Metabolite Pathway / Metabolic
Propagated by homology from SMP0653495

## Summary
The metabolism of 1-Acyl-sn-glycero-3-phosphoethanolamine compounds represents a tightly coordinated sequence of biosynthetic and degradative processes that connect lipid metabolism with central carbon pathways such as glycolysis. The pathway typically begins with the formation of glycerol 3-phosphate, generated through the NADPH-dependent reduction of dihydroxyacetone phosphate (DHAP) by glycerol-3-phosphate dehydrogenase, linking the lipid pathway to glycolytic intermediates. This glycerol 3-phosphate then serves as a foundational scaffold for phospholipid biosynthesis. In the first acylation step, glycerol-3-phosphate acyltransferase transfers an acyl group from a corresponding acyl-CoA (such as lauroyl-, myristoyl-, or palmitoyl-CoA) to the sn-1 position, producing a lysophosphatidic acid (LysoPA) species. A second acyl chain, typically unsaturated, is added at the sn-2 position by 1-acylglycerol-3-phosphate O-acyltransferase, forming a fully acylated phosphatidic acid (PA). This PA is then activated by CDP-diglyceride synthetase using cytidine triphosphate (CTP) to yield CDP-diacylglycerol (CDP-DG), a key intermediate in the biosynthesis of phospholipids. Through the action of phosphatidylserine synthase, L-serine is incorporated to form phosphatidylserine (PS), which is subsequently decarboxylated by phosphatidylserine decarboxylase to produce phosphatidylethanolamine (PE). This PE can then undergo N-acylation of its ethanolamine headgroup, catalyzed by phospholipase A1, which transfers an additional acyl group (often saturated) from an acyl-CoA to form 1-Acyl-sn-glycero-3-phosphoethanolamine (N-acyl-PE). At this point, the N-acyl-PE molecule may function as a membrane-associated signaling or structural lipid. However, it can also be routed back into central metabolism. Glycerophosphoryl diester phosphodiesterase hydrolyzes the compound to yield 1-acyl-sn-glycerol 3-phosphate, ethanolamine, and a proton. The liberated ethanolamine is further catabolized by ethanolamine ammonia-lyase, which converts it into acetaldehyde and ammonia. Acetaldehyde is then oxidized by acetaldehyde dehydrogenase in the presence of NAD⁺ and Coenzyme A to form acetyl-CoA, a core metabolic intermediate that feeds directly into the TCA cycle or glycolysis via the acetyl-CoA.